One subsystem of 2702.94 (emmamglass/bacterialvaginosis_interactions), a genome-scale metabolic model of Gardnerella vaginalis: 3 reactions and 3 genes.
The model file names no subsystems; reactions are grouped by the subsystem or pathway that their identifiers have in BiGG, VMH, KEGG or MetaCyc, so a group may be only a fragment of its pathway.
Gene identifiers with a prefix, such as actt:DDD63_04455, appear to be sequence matches in KEGG and can belong to other species.

1. 5,10-methylenetetrahydromethanopterin:glycine hydroxymethyltransferase, EC 2.1.2.-, 2.1.2.1
   H4MPT + L-Serine ⇌ 5,10-Methylenetetrahydromethanopterin + H2O + Glycine  (cytosol)
   Genes: actt:DDD63_04455

2. Fructose-Bisphosphate Aldolase, Putative, EC 4.1.2.13
   Glycerone-phosphate + Glyceraldehyde3-phosphate ⇌ D-fructose-1,6-bisphosphate  (cytosol)
   Genes: bla:BLA_0119

3. S-FORMYLGLUTATHIONE-HYDROLASE-RXN, EC 3.1.2.12
   S-Formylglutathione + H2O ⇌ GSH + Formate + H+  (cytosol)
   Genes: spir:CWM47_01430

Genes: actt:DDD63_04455, bla:BLA_0119, spir:CWM47_01430

Subsystem: Methane metabolism